ModelinRefCondition_fprica (SystemsBioinformatics/cbmpy): Glycerophospholipid metabolism
Organism: an organism or community that the file does not name
24 reactions.
The model file names no subsystems; reactions are grouped by the subsystem or pathway that their identifiers have in BiGG, VMH, KEGG or MetaCyc, so a group may be only a fragment of its pathway.

reaction | equation | compartment | EC | gene rule | PMID
glycerol-3-phosphate acyltransferase (C16_1) | cis-hexadec-9-enoyl-[acyl-carrier protein] (n-C16_1) + Glycerol 3-phosphate → acyl carrier protein + 1-hexadec-9-enoyl-sn-glycerol 3-phosphate | cytosol | 2.3.1.15 | - | -
1-hexadec-7-enoyl-sn-glycerol 3-phosphate O-acyltransferase (n-C16_1) | cis-hexadec-9-enoyl-[acyl-carrier protein] (n-C16_1) + 1-hexadec-9-enoyl-sn-glycerol 3-phosphate → acyl carrier protein + 1,2-dihexadec-9-enoyl-sn-glycerol 3-phosphate | cytosol | 2.3.1.51 | - | -
Phosphatidate phosphatase (n-C16_1) | H2O + 1,2-dihexadec-9-enoyl-sn-glycerol 3-phosphate → Phosphate + 1,2-Diacyl-sn-glycerol (dihexadec-9-enoyl, n-C16_1) | cytosol | - | - | -
CDP-diacylglycerol synthetase (n-C16_1) | H+ + 1,2-dihexadec-9-enoyl-sn-glycerol 3-phosphate + CTP → Diphosphate + CDP-1,2-dihexadec-9-enoylglycerol | cytosol | 2.7.7.41 | - | -
Phosphatidylglycerol synthase (n-C16_1) | CDP-1,2-dihexadec-9-enoylglycerol + Glycerol 3-phosphate → H+ + CMP + Phosphatidylglycerophosphate (dihexadec-9-enoyl, n-C16_1) | cytosol | 2.7.8.5 | - | -
phosphatidylglycerol phosphate phosphatase (n-C16_1) | H2O + Phosphatidylglycerophosphate (dihexadec-9-enoyl, n-C16_1) → Phosphate + Phosphatidylglycerol (dihexadec-9-enoyl, n-C16_1) | cytosol | 3.1.3.27 | - | -
glycerol-3-phosphate acyltransferase (C16_0) | Palmitoyl-ACP (n-C16_0ACP) + Glycerol 3-phosphate → acyl carrier protein + 1-hexadecanoyl-sn-glycerol 3-phosphate | cytosol | 2.3.1.15 | - | -
1-hexadecanoyl-sn-glycerol 3-phosphate O-acyltransferase (n-C16_0) | Palmitoyl-ACP (n-C16_0ACP) + 1-hexadecanoyl-sn-glycerol 3-phosphate → acyl carrier protein + 1,2-dihexadecanoyl-sn-glycerol 3-phosphate | cytosol | 2.3.1.51 | - | -
CDP-diacylglycerol synthetase (n-C16_0) | H+ + 1,2-dihexadecanoyl-sn-glycerol 3-phosphate + CTP → Diphosphate + CDP-1,2-dihexadecanoylglycerol | cytosol | 2.7.7.41 | - | -
Phosphatidylglycerol synthase (n-C16_0) | CDP-1,2-dihexadecanoylglycerol + Glycerol 3-phosphate → H+ + CMP + Phosphatidylglycerophosphate (dihexadecanoyl, n-C16_0) | cytosol | 2.7.8.5 | - | -
phosphatidylglycerol phosphate phosphatase (n-C16_0) | H2O + Phosphatidylglycerophosphate (dihexadecanoyl, n-C16_0) → Phosphate + Phosphatidylglycerol (dihexadecanoyl, n-C16_0) | cytosol | 3.1.3.27 | - | -
Phosphatidate phosphatase (n-C16_0) | H2O + 1,2-dihexadecanoyl-sn-glycerol 3-phosphate → Phosphate + 1,2-Diacyl-sn-glycerol (dihexadecanoyl, n-C16_0) | cytosol | 3.1.3.4 | - | -
glycerol-3-phosphate acyltransferase (C18_1) | cis-octadec-11-enoyl-[acyl-carrier protein] (n-C18_1) + Glycerol 3-phosphate → acyl carrier protein + 1-octadec-11-enoyl-sn-glycerol 3-phosphate | cytosol | 2.3.1.15 | - | -
1-octadec-7-enoyl-sn-glycerol 3-phosphate O-acyltransferase (n-C18_1) | 1-octadec-11-enoyl-sn-glycerol 3-phosphate + cis-octadec-11-enoyl-[acyl-carrier protein] (n-C18_1) → acyl carrier protein + 1,2-dioctadec-11-enoyl-sn-glycerol 3-phosphate | cytosol | 2.3.1.51 | - | -
CDP-diacylglycerol synthetase (n-C18_1) | H+ + 1,2-dioctadec-11-enoyl-sn-glycerol 3-phosphate + CTP → Diphosphate + CDP-1,2-dioctadec-11-enoylglycerol | cytosol | 2.7.7.41 | - | -
Phosphatidylglycerol synthase (n-C18_1) | CDP-1,2-dioctadec-11-enoylglycerol + Glycerol 3-phosphate → H+ + CMP + Phosphatidylglycerophosphate (dioctadec-11-enoyl, n-C18_1) | cytosol | 2.7.8.5 | - | -
phosphatidylglycerol phosphate phosphatase (n-C18_1) | H2O + Phosphatidylglycerophosphate (dioctadec-11-enoyl, n-C18_1) → Phosphate + Phosphatidylglycerol (dioctadec-enoyl, n-C18_1) | cytosol | 3.1.3.27 | - | -
Phosphatidate phosphatase (n-C18_1) | H2O + 1,2-dioctadec-11-enoyl-sn-glycerol 3-phosphate → Phosphate + 1,2-Diacyl-sn-glycerol (dioctadec-11-enoyl, n-C18_1) | cytosol | - | - | -
glycerol-3-phosphate acyltransferase (C18_0) | Octadecanoyl-ACP (n-C18_0ACP) + Glycerol 3-phosphate → acyl carrier protein + 1-octadecanoyl-sn-glycerol 3-phosphate | cytosol | 2.3.1.15 | - | -
1-octadecanoyl-sn-glycerol 3-phosphate O-acyltransferase (n-C18_0) | 1-octadecanoyl-sn-glycerol 3-phosphate + Octadecanoyl-ACP (n-C18_0ACP) → acyl carrier protein + 1,2-dioctadecanoyl-sn-glycerol 3-phosphate | cytosol | 2.3.1.51 | - | -
Phosphatidate phosphatase (n-C18_0) | H2O + 1,2-dioctadecanoyl-sn-glycerol 3-phosphate → Phosphate + 1,2-Diacyl-sn-glycerol (dioctadecanoyl, n-C18_0) | cytosol | - | - | -
CDP-diacylglycerol synthetase (n-C18_0) | H+ + 1,2-dioctadecanoyl-sn-glycerol 3-phosphate + CTP → Diphosphate + CDP-1,2-dioctadecanoylglycerol | cytosol | 2.7.7.41 | - | -
Phosphatidylglycerol synthase (n-C18_0) | CDP-1,2-dioctadecanoylglycerol + Glycerol 3-phosphate → H+ + CMP + Phosphatidylglycerophosphate (dioctadecanoyl, n-C18_0) | cytosol | 2.7.8.5 | - | -
phosphatidylglycerol phosphate phosphatase (n-C18_0) | H2O + Phosphatidylglycerophosphate (dioctadecanoyl, n-C18_0) → Phosphate + Phosphatidylglycerol (dioctadecanoyl, n-C18_0) | cytosol | 3.1.3.27 | - | -